One subsystem of Candidatus_Phaeomarinobacter_ectocarpi (AuReMe/HoloInteract), a genome-scale metabolic model of an organism or community that the file does not name: 4 reactions and 4 genes.
The model file names no subsystems; reactions are grouped by the subsystem or pathway that their identifiers have in BiGG, VMH, KEGG or MetaCyc, so a group may be only a fragment of its pathway.

- H+ + 2,5-diamino-6-(5-phospho-D-ribitylamino)pyrimidin-4(3H)-one + H2O <-> 5-amino-6-(5-phospho-D-ribitylamino)uracil + ammonium in the cytosol. 2,5-diamino-6-(5-phosphoribitylamino)pyrimidin-4(3H)-one deaminase, encoded by BSI__Pflu_U_BE1__k141_62218_161.
- D-ribulose 5-phosphate <-> H+ + formate + 1-deoxy-L-glycero-tetrulose 4-phosphate in the cytosol. 3,4-Dihydroxy-2-butanone 4-phosphate synthase, encoded by BSI__Pflu_U_BE1__k141_62218_163.
- 5-amino-6-(D-ribitylamino)uracil + 1-deoxy-L-glycero-tetrulose 4-phosphate <-> H+ + 6,7-dimethyl-8-(1-D-ribityl)lumazine + phosphate + 2 H2O in the cytosol. 6,7-Dimethyl-8-(1-D-ribityl)lumazine:6,7-dimethyl-8-(1-D-ribityl), encoded by BSI__Pflu_U_BE1__k141_62218_164.
- H+ + 2 6,7-dimethyl-8-(1-D-ribityl)lumazine <-> 5-amino-6-(D-ribitylamino)uracil + riboflavin in the cytosol. 6,7-Dimethyl-8-(1-D-ribityl)lumazine:6,7-dimethyl-8-(1-D-ribityl), encoded by BSI__Pflu_U_BE1__k141_62218_162.

Subsystem: flavin biosynthesis II (archaea)